AGORA2 Streptococcus pneumoniae NP070: Vitamin B6 metabolism
Organism: Streptococcus pneumoniae NP070
3 reactions and 3 genes.

reaction | equation | compartment | EC | gene rule | PMID
4-Hydroxy-L-threonine synthase | H2O + O-Phospho-4-hydroxy-L-threonine -> 4-Hydroxy-L-threonine + phosphate | cytosol | 4.2.3.1 | SPAR143_RS13290 | -
Pyridoxine biosynthesis glutamine amidotransferase | Glyceraldehyde 3-phosphate + L-glutamine + D-ribulose 5-phosphate(2-) -> L-glutamate + 3 H2O + H+ + phosphate + Pyridoxal 5-phosphate | cytosol | 2.4.2.- | SPAR143_RS10085 | -
Pyridoxal Kinase | ATP + Pyridoxal -> ADP + H+ + Pyridoxal 5-phosphate | cytosol | 2.7.1.35 | 760884.3.1554_12.peg | -

Genes: SPAR143_RS13290, SPAR143_RS10085, 760884.3.1554_12.peg